One subsystem of Path2Models BMID000000140598, a genome-scale metabolic model of Natranaerobius thermophilus (strain ATCC BAA-1301 / DSM 18059 / JW/NM-WN-LF): 18 reactions and 31 genes.
The model assigns no subsystems; reactions are grouped by the KEGG pathway of their KEGG reaction, so a group may be only a fragment of its pathway. Arrows are two-way because the pipeline did not curate directions.

- acetoacetate + succinyl-CoA(5-) <-> acetoacetyl-CoA(4-) + succinate(2-) in the intracellular. succinyl-CoA:acetoacetate CoA-transferase (EC 2.8.3.5), encoded by Nther_2247.
- CoA + acetoacetyl-CoA(4-) <-> 2 acetyl-CoA(4-) in the intracellular. Acetyl-CoA:acetyl-CoA C-acetyltransferase (EC 2.3.1.16, 2.3.1.9), encoded by Nther_1908.
- succinyl-CoA(5-) <-> (R)-methylmalonyl-CoA(5-) in the intracellular. (R)-Methylmalonyl-CoA CoA-carbonylmutase (EC 5.4.99.2), encoded by Nther_1486 or Nther_1487.
- (R)-methylmalonyl-CoA(5-) <-> (S)-methylmalonyl-CoA(5-) in the intracellular. Methylmalonyl-CoA epimerase (EC 5.1.99.1), encoded by Nther_1488.
- AH2 + methacrylyl-CoA <-> isobutyryl-CoA + an oxidized electron acceptor in the intracellular. 2-methylpropanoyl-CoA:(acceptor) 2,3-oxidoreductase (EC 1.3.8.1, 1.3.8.7, 1.3.99.-, 1.3.99.12), encoded by Nther_1881.
- AH2 + 2-methylbut-2-enoyl-CoA <-> 2-methylbutanoyl-CoA + an oxidized electron acceptor in the intracellular. (S)-2-methylbutanoyl-CoA:acceptor 2,3-oxidoreductase (EC 1.3.8.1, 1.3.8.7, 1.3.99.12, 1.3.99.2, 1.3.99.3), encoded by Nther_1881.
- dihydrolipoylprotein + 2-methylbutanoyl-CoA <-> CoA + [Dihydrolipoyllysine-residue (2-methylpropanoyl)transferase] S-(2-methylbutanoyl)dihydrolipoyllysine in the intracellular. (S)-2-methylbutanoyl-CoA:enzyme N6-(dihydrolipoyl)lysine S-(2-methylbutanoyl)transferase (EC 2.3.1.168), encoded by Nther_2180 or Nther_2747.
- H(+) + [Dihydrolipoyllysine-residue (2-methylpropanoyl)transferase] S-(2-methylbutanoyl)dihydrolipoyllysine + Thiamine diphosphate <-> 2-Methyl-1-hydroxybutyl-TPP + Enzyme N6-(lipoyl)lysine in the intracellular. R07604 (EC 1.2.4.4), encoded by Nther_2180 or Nther_2747.
- 2 H(+) + (S)-3-methyl-2-oxovalerate + Thiamine diphosphate <-> CO(2) + 2-Methyl-1-hydroxybutyl-TPP in the intracellular. R07603 (EC 1.2.4.4), encoded by Nther_2180 or Nther_2747.
- H(+) + NADH(2-) + Enzyme N6-(lipoyl)lysine <-> dihydrolipoylprotein + NAD(+) in the intracellular. enzyme N6-(dihydrolipoyl)lysine:NAD+ oxidoreductase (EC 1.8.1.4), encoded by Nther_2180 or Nther_2747 or Nther_0022 or Nther_0023 or Nther_0024 or Nther_0025 or Nther_0411 or Nther_0412 or Nther_1481 or Nther_1482 or Nther_1483 or Nther_1484 or Nther_1675 or Nther_1676 or Nther_1677 or Nther_1678.
- H2O + (3R)-beta-leucine zwitterion + NAD(+) <-> H(+) + NADH(2-) + NH4(+) + 3-oxo-4-methylpentanoate in the intracellular. (3R)-beta-leucine:NAD+ oxidoreductase(deaminating) (EC 1.4.1.9), encoded by Nther_1681 or Nther_2349.
- H(+) + NADH(2-) + NH4(+) + 4-methyl-2-oxopentanoate <-> L-leucine zwitterion + H2O + NAD(+) in the intracellular. L-leucine:NAD+ oxidoreductase (deaminating) (EC 1.4.1.9), encoded by Nther_1681 or Nther_2349 or MetaCyc_GHRL_1722_MONOMER or MetaCyc_GHRL_2410_MONOMER or MetaCyc_GHRL_2761_MONOMER.
- 4-methyl-2-oxopentanoate + L-glutamate <-> L-leucine zwitterion + 2-oxoglutarate in the intracellular. L-Leucine:2-oxoglutarate aminotransferase (EC 2.6.1.42, 2.6.1.6, 2.6.1.67), encoded by Nther_1681 or Nther_2349 or MetaCyc_GHRL_656_MONOMER.
- 3-methyl-2-oxobutanoate + L-glutamate <-> L-valine zwitterion + 2-oxoglutarate in the intracellular. L-Valine:2-oxoglutarate aminotransferase (EC 2.6.1.42, 2.6.1.6), encoded by Nther_1681 or Nther_2349 or MetaCyc_GHRL_656_MONOMER.
- 2-oxoglutarate + L-isoleucine zwitterion <-> (S)-3-methyl-2-oxovalerate + L-glutamate in the intracellular. L-Isoleucine:2-oxoglutarate aminotransferase (EC 2.6.1.42, 2.6.1.67), encoded by Nther_1681 or Nther_2349 or MetaCyc_GHRL_656_MONOMER.
- 2-oxoglutarate + (S)-3-aminoisobutyric acid zwitterion <-> L-glutamate + (S)-methylmalonate semialdehyde in the intracellular. L-3-amino-isobutanoate:2-oxoglutarate aminotransferase (EC 2.6.1.22), encoded by MetaCyc_GHRL_1177_MONOMER.
- 3-hydroxy-2-isobutyrate + NAD(+) <-> H(+) + NADH(2-) + (S)-methylmalonate semialdehyde in the intracellular. 3-Hydroxy-2-methylpropanoate:NAD+ oxidoreductase (EC 1.1.1.31, 1.1.1.35), encoded by Nther_2161 or MetaCyc_GHRL_2220_MONOMER.
- H(+) + NADH(2-) + NH4(+) + 3-methyl-2-oxobutanoate <-> L-valine zwitterion + H2O + NAD(+) in the intracellular. L-Valine:NAD+ oxidoreductase(deaminating) (EC 1.4.1.23, 1.4.1.9), encoded by Nther_1681 or Nther_2349.

Subsystem: Valine, leucine and isoleucine degradation